AGORA 1.03 Actinomyces cardiffensis F0333: Citric acid cycle
Organism: Actinomyces cardiffensis F0333
20 reactions and 20 genes.

reaction | equation | compartment | EC | gene rule | PMID
Aconitase | Citrate <=> Isocitrate | cytosol | 4.2.1.3 | 888050.3.peg.15 | -
aconitase (half-reaction B, Isocitrate hydro-lyase) | cis-Aconitate + H2O <=> Isocitrate | cytosol | 4.2.1.3 | unknown gene and g.32379.CDS.316 | -
Isocitrate Dehydrogenase (NADP) | Isocitrate + NADP+ => 2-Oxoglutarate + CO2 + NADPH | cytosol | - | 888050.3.peg.397 | -
2-oxoglutarate dehydrogenase | 2-Oxoglutarate + H+ + Thiamine diphosphate => 3-Carboxy-1-hydroxypropyl-ThPP + CO2 | cytosol | - | g.32379.CDS.102 | -
3-Carboxy-1-hydroxypropyl-ThPP:lipoamide | 3-Carboxy-1-hydroxypropyl-ThPP + lipoamide <=> S-Succinyldihydrolipoamide + Thiamine diphosphate | cytosol | - | g.32379.CDS.102 | -
aconitase (half-reaction A, Citrate hydro-lyase) | Citrate <=> cis-Aconitate + H2O | cytosol | 4.2.1.3 | unknown gene and g.32379.CDS.316 | -
Oxaloacetate synthase, reversible | Citrate + CoA + H+ <=> Acetyl-CoA + H2O + Oxaloacetate | cytosol | - | 888050.3.peg.343 | -
Malate Dehydrogenase | (S)-malate(2-) + NAD+ <=> H+ + NADH + Oxaloacetate | cytosol | 1.1.1.299, 1.1.1.37 | 888050.3.peg.387 | -
ITP oxaloacetate carboxy lyase adding ITP phosphoenolpyruvate forming, irreversible | ITP(3-) + Oxaloacetate => CO2 + IDP(3-) + Phosphoenolpyruvate | cytosol | - | g.32379.CDS.1481 | -
phosphoenolpyruvate carboxykinase | ATP + Oxaloacetate <=> ADP + CO2 + Phosphoenolpyruvate | cytosol | - | - | -
succinate dehyrdogenase | FADH2 + Ubiquinone-8 <=> FAD + Ubiquinol-8 | cytosol | - | (g.32379.CDS.1591 or g.32379.CDS.351) and (g.32379.CDS.511 or g.32379.CDS.1242) | -
fumarate reductase | Fumarate + Menaquinol 8 => Menaquinone 8 + Succinate | cytosol | - | (888050.3.peg.1477 and 888050.3.peg.1478 and 888050.3.peg.1479) or (888050.3.peg.437 and 888050.3.peg.438 and 888050.3.peg.439) | -
succinate dehydrogenase (irreversible) (menaquinone8) | Menaquinone 8 + Succinate => Fumarate + Menaquinol 8 | cytosol | - | (888050.3.peg.1477 and 888050.3.peg.1478 and 888050.3.peg.1479) or (888050.3.peg.437 and 888050.3.peg.438 and 888050.3.peg.439) | -
fumarate reductase | 2-Demethylmenaquinol 8 + Fumarate => 2-Demethylmenaquinone 8 + Succinate | cytosol | 1.3.99.1 | (888050.3.peg.1477 and 888050.3.peg.1478 and 888050.3.peg.1479) or (888050.3.peg.437 and 888050.3.peg.438 and 888050.3.peg.439) | -
succinate dehydrogenase | FAD + Succinate <=> FADH2 + Fumarate | cytosol | 1.3.5.1 | (g.32379.CDS.351 or g.32379.CDS.1591) and (g.32379.CDS.511 or g.32379.CDS.1242) and unknown gene | -
fumarate reductase | Fumarate + Ubiquinol-8 => Ubiquinone-8 + Succinate | cytosol | - | - | -
succinate dehydrogenase (irreversible) | Ubiquinone-8 + Succinate => Fumarate + Ubiquinol-8 | cytosol | - | (888050.3.peg.1477 and 888050.3.peg.1478 and 888050.3.peg.1479) or (888050.3.peg.437 and 888050.3.peg.438 and 888050.3.peg.439) | -
Fumarase | Fumarate + H2O <=> (S)-malate(2-) | cytosol | 4.2.1.2 | 888050.3.peg.1713 | -
succinyl-CoA synthetase (ADP-forming) | ATP + CoA + Succinate <=> ADP + phosphate + Succinyl-CoA | cytosol | 6.2.1.5 | 888050.3.peg.1867 or 888050.3.peg.1868 | -
succinyl-CoA:enzyme N6-(dihydrolipoyl)lysine S-succinyltransferase, irreversible | dihydrolipoamide + Succinyl-CoA => S-Succinyldihydrolipoamide + CoA | cytosol | - | g.32379.CDS.102 | -